Cell cycle - Caulobacter - Wolbachia endosymbiont of Drosophila willistoni
KEGG pathway wenw04112
Organism: Wolbachia endosymbiont of Drosophila willistoni (Prokaryotes > Bacteria > Alphaproteobacteria > Wolbachia)
Genes are placed on KEGG's reference pathway by orthology. The organism may not use every step.
Only part of this genome's gene assignments is listed here.
Class: Cellular Processes > Cell growth and death

Genes
- lon (ABL518_04645): ATP-dependent Lon protease [K01338; EC 3.4.21.53]
- dnaA (ABL518_02000): chromosomal replication initiator protein [K02313]
- murG (ABL518_04610): UDP-N-acetylglucosamine--N-acetylmuramyl-(pentapeptide) pyrophosphoryl-undecaprenol N-acetylglucosamine transferase [K02563; EC 2.4.1.227]
- ftsZ (ABL518_05540): cell division protein FtsZ [K03531]
- ftsA (ABL518_02775): cell division protein FtsA [K03590]
- ABL518_03050: TIGR02281 family clan AA aspartic protease [K06985]
- ABL518_01805: HAMP domain-containing sensor histidine kinase [K07716; EC 2.7.13.3]
- rseP (ABL518_00605): regulator of sigma E protease [K11749; EC 3.4.24.-]
